Alkane metabolism in Yarrowia lipolytica CLIB122
Subsystem of BOFsensitivity_Yl (jdtibochab/sensitivityAnalysis), a genome-scale metabolic model of Yarrowia lipolytica CLIB122. It holds 12 reactions and 13 genes.

1. alkane oxidase (C10)
   H+ + NADPH + O2 + decane ⇌ H2O + NADP+ + decanol  (cytosol)
   Genes: YALI0E25982g or YALI0B13816g

2. long-chain alcohol dehydrogenase (C10)
   NAD+ + decanol ⇌ H+ + NADH + Decanal  (cytosol)
   Genes: YALI0F09603g or YALI0D25630g or YALI0E07787g or YALI0A16379g or YALI0E15818g or YALI0D02167g or YALI0A15147g or YALI0E07766g

3. long-chain aldehyde dehydrogenase (C10)
   H2O + NAD+ + Decanal → 2 H+ + NADH + Decanoate (n-C10:0)  (cytosol)
   Genes: YALI0F09603g or YALI0D25630g or YALI0E07787g or YALI0A16379g or YALI0E15818g or YALI0D02167g or YALI0A15147g or YALI0E07766g

4. long-chain aldehyde dehydrogenase (C16)
   H2O + NAD+ + Decanal → 2 H+ + NADH + Decanoate (n-C10:0)  (cytosol)
   Genes: YALI0F09603g or YALI0D25630g or YALI0E07787g or YALI0A16379g or YALI0E15818g or YALI0D02167g or YALI0A15147g or YALI0E07766g

5. long-chain alcohol oxidase (C10)
   O2 + decanol → Hydrogen peroxide + Decanal  (cytosol)
   Genes: YALI0B14014g

6. alkane oxidase (C12)
   H+ + NADPH + O2 + dodecane ⇌ H2O + NADP+ + dodecanol  (cytosol)
   Genes: YALI0B01848g or YALI0B13816g

7. long-chain alcohol dehydrogenase (C12)
   NAD+ + dodecanol ⇌ H+ + NADH + Dodecanal  (cytosol)
   Genes: YALI0F09603g or YALI0D25630g or YALI0E07787g or YALI0A16379g or YALI0E15818g or YALI0D02167g or YALI0A15147g or YALI0E07766g

8. long-chain aldehyde dehydrogenase (C12)
   H2O + NAD+ + Dodecanal → 2 H+ + NADH + Dodecanoate (n-C12:0)  (cytosol)
   Genes: YALI0F09603g or YALI0D25630g or YALI0E07787g or YALI0A16379g or YALI0E15818g or YALI0D02167g or YALI0A15147g or YALI0E07766g

9. long-chain alcohol oxidase (C12)
   O2 + dodecanol → Hydrogen peroxide + Dodecanal  (cytosol)
   Genes: YALI0B14014g

10. alkane oxidase (C16)
   H+ + NADPH + O2 + hexadecane ⇌ H2O + NADP+ + hexadecanol  (cytosol)
   Genes: YALI0B01848g or YALI0B13816g or YALI0F01320g

11. long-chain alcohol dehydrogenase (C16)
   NAD+ + hexadecanol ⇌ H+ + NADH + Hexadecanal  (cytosol)
   Genes: YALI0F09603g or YALI0D25630g or YALI0E07787g or YALI0A16379g or YALI0E15818g or YALI0D02167g or YALI0A15147g or YALI0E07766g

12. long-chain alcohol oxidase (C16)
   O2 + hexadecanol → Hydrogen peroxide + Hexadecanal  (cytosol)
   Genes: YALI0B14014g

Genes: YALI0E25982g, YALI0B13816g, YALI0F09603g, YALI0D25630g, YALI0E07787g, YALI0A16379g, YALI0E15818g, YALI0D02167g, YALI0A15147g, YALI0E07766g, YALI0B01848g, YALI0F01320g, YALI0B14014g